Vitamin B6 metabolism in Hymenobacter swuensis DY53
Subsystem of KBase model GCF_000576555.1, a genome-scale metabolic model of Hymenobacter swuensis DY53. It holds 8 reactions and 9 genes.
The model file names no subsystems; reactions are grouped by the subsystem or pathway that their identifiers have in BiGG, VMH, KEGG or MetaCyc, so a group may be only a fragment of its pathway.

- 1-deoxy-D-xylulose5-phosphate + 3-Amino-2-oxopropyl phosphate => 2 H2O + Phosphate + H+ + Pyridoxine phosphate in the cytosol. pyridoxine 5'-phosphate synthase (EC 2.6.99.2), encoded by HSW_RS03085. KEGG R05838.
- O2 + Pyridoxine phosphate => Pyridoxal phosphate + H2O2 in the cytosol. Pyridoxine 5-phosphate:oxygen oxidoreductase (deaminating) (EC 1.4.3.5), encoded by HSW_RS20325 and HSW_RS12085 and HSW_RS15315. KEGG R00278.
- H2O + NAD + D-Erythrose4-phosphate => NADH + 2 H+ + 4-Phosphoerythronate in the cytosol. D-erythrose 4-phosphate:NAD+ oxidoreductase (EC 1.2.1.72), encoded by HSW_RS10065. KEGG R01825.
- H2O + O2 + Pyridoxamine phosphate => NH3 + Pyridoxal phosphate + H2O2 in the cytosol. Pyridoxamine-5'-phosphate:oxygen oxidoreductase (deaminating) (EC 1.4.3.5), encoded by HSW_RS20325 and HSW_RS12085 and HSW_RS15315. KEGG R00277.
- NAD + 4-(Phosphonooxy)-threonine <=> NADH + H+ + 2-Amino-3-oxo-4-phosphonooxybutyrate in the cytosol. NAD-dependent threonine 4-phosphate dehydrogenase (EC 1.1.1.262), encoded by HSW_RS13920. KEGG R05681.
- H2O + 4-(Phosphonooxy)-threonine => Phosphate + 4-Hydroxy-L-threonine in the cytosol. O-Phospho-4-hydroxy-L-threonine phospho-lyase (adding water) (EC 4.2.3.1), encoded by HSW_RS01535 and HSW_RS04825. KEGG R05086.
- 2-Oxoglutarate + 4-(Phosphonooxy)-threonine <=> L-Glutamate + 2-Oxo-3-hydroxy-4-phosphobutanoate in the cytosol. O-Phospho-4-hydroxy-L-threonine:2-oxoglutarate aminotransferase (EC 2.6.1.52), encoded by HSW_RS10435. KEGG R05085.
- L-Glutamine + Glyceraldehyde3-phosphate + D-Ribulose5-phosphate => 3 H2O + Phosphate + Pyridoxal phosphate + L-Glutamate + H+ in the cytosol. Pyridoxal 5-phosphate synthase, no gene assigned.

Genes: HSW_RS03085, HSW_RS10065, HSW_RS20325, HSW_RS12085, HSW_RS15315, HSW_RS13920, HSW_RS01535, HSW_RS04825, HSW_RS10435